model (mjenior/Klebsiella_2021): C4 photosynthetic carbon assimilation cycle, NAD-ME type
Organism: Klebsiella pneumoniae subsp. pneumoniae MGH 78578
2 reactions.
The model file names no subsystems; reactions are grouped by the subsystem or pathway that their identifiers have in BiGG, VMH, KEGG or MetaCyc, so a group may be only a fragment of its pathway.

Boundary reactions, extracellular space, both ways: L-Alanine.

Boundary reactions, extracellular space, enters the system: L-Aspartate.